# Selenocompound metabolism - Burkholderia sp. JP2-270
KEGG pathway burk00450
Organism: Burkholderia sp. JP2-270 (Prokaryotes > Bacteria > Betaproteobacteria > Burkholderia)
Derived from the reference map by orthology, which does not show that the pathway is active here.
Class: Metabolism > Metabolism of other amino acids

Reactions
  L-Selenocysteine => L-Alanine + Hydrogen selenide. L-Selenocysteine + Reduced acceptor <=> Hydrogen selenide + L-Alanine + Acceptor (R03599, EC 4.4.1.16). Catalysed by cysteine desulfurase / selenocysteine lyase: DM992_28290.
  Hydrogen selenide => Selenophosphoric acid. ATP + Hydrogen selenide + H2O <=> AMP + Selenophosphoric acid + Orthophosphate (R03595, EC 2.7.9.3). Catalysed by selenide, water dikinase: DM992_24450.
  L-Seryl-tRNA(Sec) + Selenophosphoric acid => L-Selenocysteinyl-tRNA(Sec). L-Seryl-tRNA(Sec) + Selenophosphoric acid <=> L-Selenocysteinyl-tRNA(Sec) + Orthophosphate (R08219, EC 2.9.1.1). Catalysed by L-seryl-tRNA(Ser) seleniumtransferase: DM992_30830.
  Selenate => Adenylyl selenate. ATP + Selenate <=> Diphosphate + Adenylyl selenate (R04929, EC 2.7.7.4). Catalysed by bifunctional enzyme CysN/CysC: DM992_09255; sulfate adenylyltransferase subunit 1: DM992_07750; sulfate adenylyltransferase subunit 2: DM992_07745, DM992_09260.
  Se-Methyl-L-selenocysteine => Methaneselenol. Se-Methyl-L-selenocysteine + H2O <=> Pyruvate + Ammonia + Methaneselenol (R09366, EC 4.4.1.1). Catalysed by cystathionine gamma-lyase: DM992_18125.
  L-Selenocystathionine => Selenohomocysteine. L-Selenocystathionine + H2O <=> Selenohomocysteine + Ammonia + Pyruvate (R04941, EC 4.4.1.13). Catalysed by cysteine-S-conjugate beta-lyase: DM992_11735, metC (DM992_21935).
  Selenohomocysteine => L-Selenomethionine. Selenohomocysteine + 5-Methyltetrahydropteroyltri-L-glutamate <=> L-Selenomethionine + Tetrahydropteroyltri-L-glutamate (R09365, EC 2.1.1.13, 2.1.1.14). Catalysed by 5-methyltetrahydrofolate--homocysteine methyltransferase: DM992_05245, DM992_05250; 5-methyltetrahydropteroyltriglutamate--homocysteine methyltransferase: DM992_24060.
  L-Selenomethionine => Methaneselenol. L-Selenomethionine + H2O <=> Methaneselenol + Ammonia + 2-Oxobutanoate (R04770, EC 4.4.1.1). Catalysed by cystathionine gamma-lyase: DM992_18125.
  L-Selenomethionine => Selenomethionyl-tRNA(Met). ATP + L-Selenomethionine + tRNA(Met) <=> AMP + Diphosphate + Selenomethionyl-tRNA(Met) (R04773, EC 6.1.1.10). Catalysed by methionyl-tRNA synthetase: DM992_07930, DM992_33265.
  Selenite => Hydrogen selenide. Hydrogen selenide + 3 NADP+ + 3 H2O <=> Selenite + 3 NADPH + 5 H+ (R03596, EC 1.8.1.9). Catalysed by thioredoxin reductase (NADPH): trxB (DM992_16795), DM992_38595.
  Methylselenic acid => Methaneselenol. 2 NADPH + 2 H+ + Methylselenic acid <=> 2 NADP+ + 2 H2O + Methaneselenol (R09372, EC 1.8.1.9). Catalysed by thioredoxin reductase (NADPH): trxB, DM992_38595.
